Propanoate metabolism in Latilactobacillus curvatus
Subsystem of Lactobacillus curvatus strain KG6 (Tjmoutinho/Lactobacillus), a genome-scale metabolic model of Latilactobacillus curvatus. It holds 10 reactions and 14 genes.
The model file names no subsystems; reactions are grouped by the subsystem or pathway that their identifiers have in BiGG, VMH, KEGG or MetaCyc, so a group may be only a fragment of its pathway.

1. Malonyl-CoA:pyruvate carboxytransferase (rxn00258_c), EC 2.1.3.1
   Pyruvate + Malonyl-CoA ⇌ Acetyl-CoA + Oxaloacetate  (cytosol)
   Genes: 28038__SBML_DOT0SBML_DOT__peg_._973

2. (S)-2-Methyl-3-oxopropanoyl-CoA:pyruvate carboxyltransferase (rxn00678_c), EC 2.1.3.1
   Pyruvate + D-methylmalonyl-CoA ⇌ Oxaloacetate + Propionyl-CoA  (cytosol)
   Genes: 28038__SBML_DOT0SBML_DOT__peg_._973

3. propanoyl-CoA:formate C-propanoyltransferase (rxn04794_c), EC 2.3.1.-, 2.3.1.54
   CoA + 2-Oxobutyrate ⇌ Formate + Propionyl-CoA  (cytosol)
   Genes: 28038__SBML_DOT0SBML_DOT__peg_._946

4. propanoyl-CoA:phosphate propanoyltransferase (rxn00670_c), EC 2.3.1.-, 2.3.1.222, 2.3.1.8
   Phosphate + Propionyl-CoA ⇌ CoA + Propionyl phosphate  (cytosol)
   Genes: 28038__SBML_DOT0SBML_DOT__peg_._1415

5. ATP:propanoate phosphotransferase (rxn00985_c), EC 2.7.2.1, 2.7.2.15
   ATP + Propionate ⇌ ADP + Propionyl phosphate  (cytosol)
   Genes: 28038__SBML_DOT0SBML_DOT__peg_._1371 or 28038__SBML_DOT0SBML_DOT__peg_._150 or 28038__SBML_DOT0SBML_DOT__peg_._1924 or 28038__SBML_DOT0SBML_DOT__peg_._356

6. Propane-1,2-diol hydro-lyase (rxn01709_c), EC 4.2.1.28
   1,2-Propanediol → H2O + Propanal  (cytosol)
   Genes: 28038__SBML_DOT0SBML_DOT__peg_._136 or 28038__SBML_DOT0SBML_DOT__peg_._138 or 28038__SBML_DOT0SBML_DOT__peg_._137

7. Propane-1,3-diol:NAD+ 1-oxidoreductase (rxn01710_c), EC 1.1.1.1, 1.1.1.202
   NADH + H+ + Propanal ⇌ NAD + Optal  (cytosol)
   Genes: 28038__SBML_DOT0SBML_DOT__peg_._86

8. glycerone-phosphate phosphate-lyase (methylglyoxal-forming) (rxn00748_c), EC 4.2.3.3
   Glycerone-phosphate → Phosphate + 2-Oxopropanal  (cytosol)
   Genes: 28038__SBML_DOT0SBML_DOT__peg_._1178

9. (S)-Methylmalonyl-CoA hydrolase (rxn01995_c), EC 3.1.2.17
   H2O + D-methylmalonyl-CoA ⇌ CoA + H+ + Methylmalonate  (cytosol)
   Genes: 28038__SBML_DOT0SBML_DOT__peg_._1511

10. 2-Hydroxybutyrate:NAD+ oxidoreductase (rxn00741_c), EC 1.1.1.27
   NAD + 2-Hydroxybutyrate ⇌ NADH + H+ + 2-Oxobutyrate  (cytosol)
   Genes: 28038__SBML_DOT0SBML_DOT__peg_._450